Fatty acid elongation in Saccharomyces cerevisiae S288C
Subsystem of iND750 (opencobra/m_model_collection), a genome-scale metabolic model of Saccharomyces cerevisiae S288C. It holds 6 reactions and 4 genes.
The model file names no subsystems; reactions are grouped by the subsystem or pathway that their identifiers have in BiGG, VMH, KEGG or MetaCyc, so a group may be only a fragment of its pathway.

reaction | equation | compartment | EC | gene rule | PMID
fatty acyl-CoA synthase (n-C8:0CoA), lumped reaction | Acetyl-CoA + 3 Malonyl-CoA + 6 NADPH + 9 H+ -> 3 H2O + 3 CO2 + Octanoyl-CoA (n-C8:0CoA) + 6 NADP+ + 3 CoA | cytosol | 2.3.1.86 | ACB1 [YGR037C] and (FAS1 [YKL182W] and FAS2 [YPL231W]) and ACC1 [YNR016C] | -
fatty acyl-CoA synthase (n-C10:0CoA) | Malonyl-CoA + Octanoyl-CoA (n-C8:0CoA) + 3 H+ + 2 NADPH -> H2O + CO2 + 2 NADP+ + CoA + Decanoyl-CoA (n-C10:0CoA) | cytosol | 2.3.1.86 | ACB1 [YGR037C] and (FAS1 [YKL182W] and FAS2 [YPL231W]) and ACC1 [YNR016C] | -
fatty-acyl-CoA synthase (n-C12:0CoA) | Malonyl-CoA + 2 NADPH + 3 H+ + Decanoyl-CoA (n-C10:0CoA) -> H2O + CO2 + Dodecanoyl-CoA (n-C12:0CoA) + 2 NADP+ + CoA | cytosol | 2.3.1.86 | ACB1 [YGR037C] and ACC1 [YNR016C] and (FAS1 [YKL182W] and FAS2 [YPL231W]) | -
fatty-acyl-CoA synthase (n-C14:0CoA) | Malonyl-CoA + 2 NADPH + 3 H+ + Dodecanoyl-CoA (n-C12:0CoA) -> Tetradecanoyl-CoA (n-C14:0CoA) + H2O + 2 NADP+ + CoA + CO2 | cytosol | 2.3.1.86 | ACB1 [YGR037C] and ACC1 [YNR016C] and (FAS1 [YKL182W] and FAS2 [YPL231W]) | -
fatty-acyl-CoA synthase (n-C16:0CoA) | Tetradecanoyl-CoA (n-C14:0CoA) + Malonyl-CoA + 2 NADPH + 3 H+ -> H2O + CO2 + Palmitoyl-CoA (n-C16:0CoA) + 2 NADP+ + CoA | cytosol | 2.3.1.86 | ACB1 [YGR037C] and (FAS1 [YKL182W] and FAS2 [YPL231W]) and ACC1 [YNR016C] | -
fatty-acyl-CoA synthase (n-C18:0CoA) | Malonyl-CoA + 2 NADPH + 3 H+ + Palmitoyl-CoA (n-C16:0CoA) -> H2O + CO2 + 2 NADP+ + CoA + Stearoyl-CoA (n-C18:0CoA) | cytosol | 2.3.1.86 | ACB1 [YGR037C] and ACC1 [YNR016C] and (FAS1 [YKL182W] and FAS2 [YPL231W]) | -

Genes: ACB1, FAS1, FAS2, ACC1